Propanoate metabolism in Staphylococcus pettenkoferi VCU012
Subsystem of AGORA 1.03 Staphylococcus pettenkoferi VCU012, a genome-scale metabolic model of Staphylococcus pettenkoferi VCU012. It holds 9 reactions and 10 genes.

1. 2-Hydroxybutyrate:NAD+ Oxidoreductase (2HBO), EC 1.1.1.27
   2-Hydroxybutyrate + NAD+ <-> 2-Oxobutanoate + H+ + NADH  (cytosol)
   Genes: g.28242.CDS.268 or g.28242.CDS.2136

2. Acetoacetyl Coenzyme A:Acetate Coa-Transferase (AACOAT), EC 6.2.1.16
   acetoacetate + ATP + CoA -> Acetoacetyl-CoA + AMP + Diphosphate  (cytosol)
   Genes: g.28242.CDS.1615 and unknown gene

3. (S)-Methylmalonyl-CoA hydrolase (MMCOAH)
   H2O + (S)-methylmalonyl-CoA(5-) -> Methylmalonate + CoA + H+  (cytosol)
   Genes: g.28242.CDS.1962

4. 3-Oxopropanoate:NADP+ oxidoreductase (decarboxylating, CoA-acetylating) (MMSAD5)
   CoA + 3-oxopropanoate + NADP+ <-> H+ + Malonyl-CoA + NADPH  (cytosol)
   Genes: g.28242.CDS.1786

5. Malonyl CoA pyruvate carboxytransferase (MALCOAPYRCT)
   Malonyl-CoA + pyruvate <-> Acetyl-CoA + Oxaloacetate  (cytosol)
   Genes: g.28242.CDS.1949

6. S 2 Methyl 3 oxopropanoyl CoA pyruvate carboxyltransferase (PYRCT)
   (S)-methylmalonyl-CoA(5-) + pyruvate <-> Oxaloacetate + Propanoyl-CoA  (cytosol)
   Genes: g.28242.CDS.1949

7. Phosphate acetyltransferase (PTA2), EC 2.3.1.222, 2.3.1.8
   phosphate + Propanoyl-CoA -> CoA + Propanoyl phosphate  (cytosol)
   Genes: g.28242.CDS.1482

8. Propionate kinase (PPAKr), EC 2.7.2.15
   ADP + Propanoyl phosphate <-> ATP + propionate  (cytosol)
   Genes: g.28242.CDS.760

9. Acetate Coenzyme A Ligase (ADP-Forming) (ACCOAL), EC 6.2.1.13
   ATP + CoA + propionate -> ADP + phosphate + Propanoyl-CoA  (cytosol)
   Genes: unknown gene and (g.28242.CDS.226 or g.28242.CDS.86)